One subsystem of Pseudomonas_aeruginosa_BLD14_SEED_model (liaochen1988/Source_code_for_Pseudomonas_Metabolomics_Paper), a genome-scale metabolic model of Pseudomonas aeruginosa: 20 reactions and 31 genes.
The model file names no subsystems; reactions are grouped by the subsystem or pathway that their identifiers have in BiGG, VMH, KEGG or MetaCyc, so a group may be only a fragment of its pathway.

1. 5-Amino-2-oxopentanoate:2-oxoglutarate aminotransferase, EC 2.6.1.9
   2-Oxoglutarate + L-histidinol-phosphate ⇌ L-Glutamate + imidazole acetol-phosphate  (cytosol_0)
   Genes: fig|287.6640.peg.1939 and fig|287.6640.peg.5317

2. N-Formyl-L-glutamate amidohydrolase, EC 3.5.1.68
   H2O + N-Formyl-L-glutamate ⇌ L-Glutamate + Formate  (cytosol_0)
   Genes: fig|287.6640.peg.6010

3. N-Formimino-L-glutamate formiminohydrolase, EC 3.5.3.8
   L-Glutamate + Formamide → H2O + N-Formimino-L-glutamate  (cytosol_0)
   Genes: fig|287.6640.peg.1929 or fig|287.6640.peg.5761

4. N-Formimino-L-glutamate iminohydrolase, EC 3.5.3.13
   H2O + N-Formimino-L-glutamate ⇌ NH3 + N-Formyl-L-glutamate  (cytosol_0)
   Genes: fig|287.6640.peg.6041

5. 5-Formiminotetrahydrofolate:L-glutamate N-formiminotransferase, EC 2.1.2.5
   L-Glutamate + 5-Formiminotetrahydrofolate ⇌ Tetrahydrofolate + N-Formimino-L-glutamate  (cytosol_0)
   Genes: fig|287.6640.peg.18

6. N-Formyl-L-aspartate amidohydrolase, EC 3.5.1.15, 3.5.1.8
   H2O + N-Formyl-L-aspartate ⇌ L-Aspartate + Formate  (cytosol_0)
   Genes: fig|287.6640.peg.5827

7. 1 5 phospho D ribosyl ATP diphosphate phospho alpha D ribosyl transferase, EC 2.4.2.17
   ATP + PRPP → PPi + H+ + Phosphoribosyl-ATP  (cytosol_0)
   Genes: unknown gene and fig|287.6640.peg.5849

8. Phosphoribosyl-ATP pyrophosphohydrolase, EC 3.6.1.31
   H2O + Phosphoribosyl-ATP → PPi + 2 H+ + Phosphoribosyl-AMP  (cytosol_0)
   Genes: fig|287.6640.peg.5985 and fig|287.6640.peg.5984

9. 1-(5-phospho-D-ribosyl)-AMP 1,6-hydrolase, EC 3.5.4.19
   H2O + Phosphoribosyl-AMP ⇌ phosphoribosylformiminoaicar-phosphate  (cytosol_0)
   Genes: (fig|287.6640.peg.5985 and fig|287.6640.peg.5984) or fig|287.6640.peg.4494

10. N 5 Phospho D ribosylformimino 5 amino 1 5 phospho D ribosyl 4 imidazolecarboxamide ketol isomerase, EC 5.3.1.16
   H+ + phosphoribosylformiminoaicar-phosphate ⇌ phosphoribulosylformimino-AICAR-phosphate  (cytosol_0)
   Genes: fig|287.6640.peg.6077

11. Imidazole-glycerol-3-phosphate synthase, EC 2.4.2.-, 4.1.3.-, 4.3.2.10
   L-Glutamine + phosphoribulosylformimino-AICAR-phosphate → L-Glutamate + 2 H+ + D-erythro-imidazol-glycerol-phosphate + AICAR  (cytosol_0)
   Genes: unknown gene and fig|287.6640.peg.6076

12. D-erythro-1-(Imidazol-4-yl)glycerol 3-phosphate hydro-lyase, EC 4.2.1.19
   D-erythro-imidazol-glycerol-phosphate → H2O + imidazole acetol-phosphate  (cytosol_0)
   Genes: fig|287.6640.peg.6080 or fig|287.6640.peg.462

13. L-Histidinol-phosphate phosphohydrolase, EC 3.1.3.15
   H2O + L-histidinol-phosphate → Phosphate + L-Histidinol  (cytosol_0)
   Genes: fig|287.6640.peg.6

14. L-Histidinol:NAD+ oxidoreductase, EC 1.1.1.23
   NAD + L-Histidinol ⇌ NADH + H+ + L-Histidinal  (cytosol_0)
   Genes: fig|287.6640.peg.5318 or fig|287.6640.peg.5318

15. L-Histidinal:NAD+ oxidoreductase, EC 1.1.1.23
   H2O + NAD + L-Histidinal → NADH + 2 H+ + L-Histidine  (cytosol_0)
   Genes: fig|287.6640.peg.5318 or fig|287.6640.peg.5318

16. L histidine ammonia lyase urocanate forming, EC 4.3.1.3
   L-Histidine → NH3 + Urocanate  (cytosol_0)
   Genes: fig|287.6640.peg.6017 or fig|287.6640.peg.6012

17. 4,5-Dihydro-4-oxo-5-imidazolepropanoate hydro-lyase, EC 4.2.1.49
   H+ + 4-Imidazolone-5-propanoate ⇌ H2O + Urocanate  (cytosol_0)
   Genes: fig|287.6640.peg.6019

18. L histidine carboxy lyase histamine forming, EC 4.1.1.22, 4.1.1.28
   H+ + L-Histidine ⇌ CO2 + Histamine  (cytosol_0)
   Genes: fig|287.6640.peg.1394

19. 4-imidazolone-5-propanoate amidohydrolase, EC 3.5.2.7
   H2O + H+ + 4-Imidazolone-5-propanoate → N-Formimino-L-glutamate  (cytosol_0)
   Genes: fig|287.6640.peg.6011

20. Imidazole acetaldehyde:NAD+ oxidoreductase, EC 1.2.1.3
   H2O + NAD + Imidazole acetaldehyde → NADH + 2 H+ + 4-Imidazoleacetate  (cytosol_0)
   Genes: fig|287.6640.peg.3631 or fig|287.6640.peg.242 or fig|287.6640.peg.6339 or fig|287.6640.peg.3480 or fig|287.6640.peg.832 or fig|287.6640.peg.427 or fig|287.6640.peg.1584 or fig|287.6640.peg.1012

Genes: fig|287.6640.peg.1939, fig|287.6640.peg.5317, fig|287.6640.peg.6017, fig|287.6640.peg.6012, fig|287.6640.peg.6041, fig|287.6640.peg.5849, fig|287.6640.peg.6, fig|287.6640.peg.5318, fig|287.6640.peg.6010, fig|287.6640.peg.5985, fig|287.6640.peg.5984, fig|287.6640.peg.4494, fig|287.6640.peg.6077, fig|287.6640.peg.6011, fig|287.6640.peg.5827, fig|287.6640.peg.6076, fig|287.6640.peg.3631, fig|287.6640.peg.242, fig|287.6640.peg.6339, fig|287.6640.peg.3480, fig|287.6640.peg.832, fig|287.6640.peg.427, fig|287.6640.peg.1584, fig|287.6640.peg.1012, fig|287.6640.peg.1929, fig|287.6640.peg.5761, fig|287.6640.peg.6019, fig|287.6640.peg.1394, fig|287.6640.peg.6080, fig|287.6640.peg.462, fig|287.6640.peg.18

Subsystem: Histidine metabolism